Lactobacillus rhamnosus strain Lrh20 (Tjmoutinho/Lactobacillus): Pantothenate and CoA biosynthesis
Organism: Lacticaseibacillus rhamnosus
10 reactions and 6 genes.
The model file names no subsystems; reactions are grouped by the subsystem or pathway that their identifiers have in BiGG, VMH, KEGG or MetaCyc, so a group may be only a fragment of its pathway.

1. CoA:apo-[acyl-carrier-protein] pantetheinephosphotransferase, EC 2.7.8.-, 2.7.8.7
   CoA + apo-ACP <-> Adenosine 3-5-bisphosphate + ACP  (cytosol)
   Genes: 47715_._145_._peg_._37

2. ATP:pantothenate 4'-phosphotransferase, EC 2.7.1.33
   ATP + PAN <-> ADP + H+ + 4-phosphopantothenate  (cytosol)
   Genes: 47715_._145_._peg_._2776 or 47715_._145_._peg_._2776

3. (R)-4'-Phosphopantothenate:L-cysteine ligase, EC 6.3.2.5
   CTP + L-Cysteine + 4-phosphopantothenate -> PPi + CMP + 2 H+ + (R)-4'-Phosphopantothenoyl-L-cysteine  (cytosol)
   Genes: 47715_._145_._peg_._1481

4. ATP:pantothenate 4'-phosphotransferase, EC 2.7.1.33
   ATP + N-Pantothenoylcysteine <-> ADP + H+ + (R)-4'-Phosphopantothenoyl-L-cysteine  (cytosol)
   Genes: 47715_._145_._peg_._2776

5. N-[(R)-4'-Phosphopantothenoyl]-L-cysteine carboxy-lyase, EC 4.1.1.36
   H+ + (R)-4'-Phosphopantothenoyl-L-cysteine -> CO2 + Phosphopantetheine  (cytosol)
   Genes: 47715_._145_._peg_._1481 and 47715_._145_._peg_._1481

6. ATP:pantetheine-4'-phosphate adenylyltransferase, EC 2.7.7.3
   ATP + Phosphopantetheine <-> PPi + Dephospho-CoA  (cytosol)
   Genes: 47715_._145_._peg_._331

7. ATP:dephospho-CoA 3'-phosphotransferase, EC 2.7.1.24
   ATP + Dephospho-CoA -> ADP + CoA + H+  (cytosol)
   Genes: 47715_._145_._peg_._2720

8. ATP:pantothenate 4'-phosphotransferase, EC 2.7.1.33, 2.7.1.34
   ATP + Pantetheine <-> ADP + H+ + Phosphopantetheine  (cytosol)
   Genes: 47715_._145_._peg_._2776

9. (R)-4'-Phosphopantothenate:L-cysteine ligase, EC 6.3.2.5, 6.3.2.51
   ATP + L-Cysteine + 4-phosphopantothenate -> PPi + AMP + 2 H+ + (R)-4'-Phosphopantothenoyl-L-cysteine  (cytosol)
   Genes: 47715_._145_._peg_._1481

10. 5,10-Methylenetetrahydrofolate:3-methyl-2-oxobutanoate hydroxymethyltransferase, EC 2.1.2.11
   H2O + 3-Methyl-2-oxobutanoate + 5-10-Methylenetetrahydrofolate <-> Tetrahydrofolate + 2-Dehydropantoate  (cytosol)
   Genes: 47715_._145_._peg_._1845